A KEGG organism pathway
Organism: Bacillus thuringiensis MC28 (Prokaryotes > Bacteria > Bacilli > Bacillus)
Derived from the reference map by orthology, which does not show that the pathway is active here.

Reaction sequence 1:
1) L-Valine <=> 3-Methyl-2-oxobutanoic acid. L-Valine + 2-Oxoglutarate <=> 3-Methyl-2-oxobutanoic acid + L-Glutamate (R01214, EC 2.6.1.42). Catalysed by branched-chain amino acid aminotransferase: MC28_0633, MC28_1031.
2) 3-Methyl-2-oxobutanoic acid => 2-Dehydropantoate. 5,10-Methylenetetrahydrofolate + 3-Methyl-2-oxobutanoic acid + H2O <=> Tetrahydrofolate + 2-Dehydropantoate (R01226, EC 2.1.2.11). Catalysed by 3-methyl-2-oxobutanoate hydroxymethyltransferase: panB (MC28_0773).
3) 2-Dehydropantoate <=> (R)-Pantoate. (R)-Pantoate + NADP+ <=> 2-Dehydropantoate + NADPH + H+ (R02472, EC 1.1.1.169). Catalysed by 2-dehydropantoate 2-reductase: MC28_1057, MC28_3142.
4) New starting compound: L-Aspartate => beta-Alanine. L-Aspartate <=> beta-Alanine + CO2 (R00489, EC 4.1.1.11). Catalysed by aspartate 1-decarboxylase: panD (MC28_0775).
5) (R)-Pantoate + beta-Alanine => Pantothenate. ATP + (R)-Pantoate + beta-Alanine <=> AMP + Diphosphate + Pantothenate (R02473, EC 6.3.2.1). Catalysed by pantoate--beta-alanine ligase: panC (MC28_0774).

Reaction sequence 2:
1) Pantothenate => D-4'-Phosphopantothenate. ATP + Pantothenate <=> ADP + D-4'-Phosphopantothenate (R03018, EC 2.7.1.33). Catalysed by type III pantothenate kinase: coaX (MC28_4780); type II pantothenate kinase: coaW (MC28_2089).
2) D-4'-Phosphopantothenate => (R)-4'-Phosphopantothenoyl-L-cysteine. CTP + D-4'-Phosphopantothenate + L-Cysteine <=> CMP + Diphosphate + (R)-4'-Phosphopantothenoyl-L-cysteine (R04231, EC 6.3.2.5). Catalysed by phosphopantothenoylcysteine decarboxylase / phosphopantothenate---cysteine ligase: MC28_3092.
3) (R)-4'-Phosphopantothenoyl-L-cysteine => Pantetheine 4'-phosphate. (R)-4'-Phosphopantothenoyl-L-cysteine <=> Pantetheine 4'-phosphate + CO2 (R03269, EC 4.1.1.36). Catalysed by phosphopantothenoylcysteine decarboxylase / phosphopantothenate---cysteine ligase: MC28_3092.
4) Pantetheine 4'-phosphate <=> Dephospho-CoA. ATP + Pantetheine 4'-phosphate <=> Diphosphate + Dephospho-CoA (R03035, EC 2.7.7.3). Catalysed by pantetheine-phosphate adenylyltransferase: coaD (MC28_3214).
5) Dephospho-CoA => CoA. ATP + Dephospho-CoA <=> ADP + CoA (R00130, EC 2.7.1.24). Catalysed by dephospho-CoA kinase: coaE (MC28_3862).

Further reactions:
* 3-Aminopropanal => beta-Alanine. 3-Aminopropanal + NAD+ + H2O <=> beta-Alanine + NADH + H+ (R00904, EC 1.2.1.3). Catalysed by aldehyde dehydrogenase (NAD+): MC28_0513, MC28_2020, MC28_2703.
* CoA + Apo-[acyl-carrier protein] => Acyl-carrier protein + Adenosine 3',5'-bisphosphate. CoA + Apo-[acyl-carrier protein] <=> Adenosine 3',5'-bisphosphate + Acyl-carrier protein (R01625, EC 2.7.8.7, 2.7.8.-). Catalysed by holo-[acyl-carrier protein] synthase: acpS (MC28_4939); 4'-phosphopantetheinyl transferase: MC28_1581.
* Pyruvate => (S)-2-Acetolactate. (S)-2-Acetolactate + CO2 <=> 2 Pyruvate (R00226, EC 2.2.1.6). Catalysed by acetolactate synthase I/II/III large subunit: MC28_0140, MC28_0634, MC28_1032; acetolactate synthase I/III small subunit: MC28_0635.
* (S)-2-Acetolactate => (R)-2,3-Dihydroxy-3-methylbutanoate. (R)-2,3-Dihydroxy-3-methylbutanoate + NADP+ <=> (S)-2-Acetolactate + NADPH + H+ (R04439, EC 1.1.1.86). Catalysed by ketol-acid reductoisomerase: ilvC1 (MC28_0636), ilvC2 (MC28_1034).
* (R)-2,3-Dihydroxy-3-methylbutanoate => 3-Methyl-2-oxobutanoic acid. (R)-2,3-Dihydroxy-3-methylbutanoate <=> 3-Methyl-2-oxobutanoic acid + H2O (R04441, EC 4.2.1.9). Catalysed by dihydroxy-acid dehydratase: ilvD (MC28_1035).
* Pantetheine => Pantetheine 4'-phosphate. ATP + Pantetheine <=> ADP + Pantetheine 4'-phosphate (R02971, EC 2.7.1.33). Catalysed by type III pantothenate kinase: coaX; type II pantothenate kinase: coaW.
* N-((R)-Pantothenoyl)-L-cysteine => (R)-4'-Phosphopantothenoyl-L-cysteine. ATP + N-((R)-Pantothenoyl)-L-cysteine <=> ADP + (R)-4'-Phosphopantothenoyl-L-cysteine (R04391, EC 2.7.1.33). Catalysed by type III pantothenate kinase: coaX; type II pantothenate kinase: coaW.

Compounds on the reference map, across all species:
CoA; Pyruvate; L-Aspartate; Adenosine 3',5'-bisphosphate; L-Cysteine; beta-Alanine; Uracil; 3-Methyl-2-oxobutanoic acid; L-Valine; Acyl-carrier protein; 5,6-Dihydrouracil; (R)-Pantoate; Spermine; Pantetheine; Pantothenate; Dephospho-CoA; 2-Dehydropantoate; (R)-4-Dehydropantoate; (R)-3,3-Dimethylmalate; Pantetheine 4'-phosphate; 3-Ureidopropionate; D-4'-Phosphopantothenate; Apo-[acyl-carrier protein]; N-((R)-Pantothenoyl)-L-cysteine; (R)-2,3-Dihydroxy-3-methylbutanoate; (R)-4'-Phosphopantothenoyl-L-cysteine; 3-Aminopropanal; Pantothenol; (S)-2-Acetolactate; (R)-4-Phosphopantoate

Name of this pathway: Pantothenate and CoA biosynthesis - Bacillus thuringiensis MC28
KEGG pathway btm00770
Class: Metabolism > Metabolism of cofactors and vitamins

Modules complete in this genome:
* Valine/isoleucine biosynthesis, pyruvate => valine / 2-oxobutanoate => isoleucine (M00019)
* Pantothenate biosynthesis, valine/L-aspartate => pantothenate (M00119)
* Coenzyme A biosynthesis, pantothenate => CoA (M00120)

Related pathways:
* Glycolysis / Gluconeogenesis; Pyrimidine metabolism; Alanine, aspartate and glutamate metabolism; Cysteine and methionine metabolism; Arginine and proline metabolism; beta-Alanine metabolism; Propanoate metabolism
